One subsystem of Path2Models BMID000000141252, a genome-scale metabolic model of Clostridium novyi (strain NT): 1 reaction and 1 gene.
The model assigns no subsystems; reactions are grouped by the KEGG pathway of their KEGG reaction, so a group may be only a fragment of its pathway. Arrows are two-way because the pipeline did not curate directions.

- indole + D-glyceraldehyde 3-phosphate ⇌ (1S,2R)-1-C-(indol-3-yl)glycerol 3-phosphate(2-) in the intracellular. (1S,2R)-1-C-(indol-3-yl)glycerol 3-phosphate D-glyceraldehyde-3-phosphate-lyase (EC 4.1.2.8, 4.2.1.20), encoded by MetaCyc_GH98_474_MONOMER.

Subsystem: Benzoxazinoid biosynthesis